A KEGG organism pathway
Organism: Streptococcus suis 98HAH33 (serotype 2) (Prokaryotes > Bacteria > Bacilli > Streptococcus)
Projected from a reference pathway through KEGG orthologs, so not all of it need apply to this organism.
Only part of this genome's gene assignments is listed here.

Reaction sequence 1:
(1) Acetyl-CoA <=> Acetyl phosphate. Acetyl-CoA + Orthophosphate <=> CoA + Acetyl phosphate (R00230, EC 2.3.1.8). Catalysed by phosphate acetyltransferase: SSU98_1072.
(2) Acetyl phosphate <=> Acetate. ATP + Acetate <=> ADP + Acetyl phosphate (R00315, EC 2.7.2.1). Catalysed by acetate kinase: SSU98_0136, SSU98_0137.

Further reactions:
Acetyl-CoA => Malonyl-CoA. ATP + Acetyl-CoA + HCO3- <=> ADP + Orthophosphate + Malonyl-CoA (R00742, EC 6.4.1.2). Catalysed by acetyl-CoA carboxylase, biotin carboxylase subunit: SSU98_1803; acetyl-CoA carboxylase carboxyl transferase subunit alpha: SSU98_1801; acetyl-CoA carboxylase carboxyl transferase subunit beta: SSU98_1802; acetyl-CoA carboxylase biotin carboxyl carrier protein: SSU98_1805.
Acetoacetyl-CoA => Acetyl-CoA. 2 Acetyl-CoA <=> CoA + Acetoacetyl-CoA (R00238, EC 2.3.1.9). Catalysed by acetyl-CoA C-acetyltransferase: SSU98_1651.
Phosphoenolpyruvate => Oxaloacetate. Orthophosphate + Oxaloacetate <=> H2O + Phosphoenolpyruvate + CO2 (R00345, EC 4.1.1.31). Catalysed by phosphoenolpyruvate carboxylase: SSU98_0521.
2-Oxoglutarate => Isocitrate. Isocitrate + NADP+ <=> 2-Oxoglutarate + CO2 + NADPH + H+ (R00267, EC 1.1.1.42). Catalysed by isocitrate dehydrogenase: SSU98_1216.
Isocitrate => cis-Aconitate. Isocitrate <=> cis-Aconitate + H2O (R01900, EC 4.2.1.3). Catalysed by aconitate hydratase A / 2-methylisocitrate dehydratase: SSU98_1219.
cis-Aconitate => Citrate. Citrate <=> cis-Aconitate + H2O (R01325, EC 4.2.1.3). Catalysed by aconitate hydratase A / 2-methylisocitrate dehydratase: SSU98_1219.
Formate + Tetrahydrofolate => 10-Formyltetrahydrofolate. Tetrahydrofolate + Formate + ATP <=> ADP + Orthophosphate + 10-Formyltetrahydrofolate (R00943, EC 6.3.4.3). Catalysed by formate--tetrahydrofolate ligase: SSU98_0691.
10-Formyltetrahydrofolate => 5,10-Methenyltetrahydrofolate. 5,10-Methenyltetrahydrofolate + H2O <=> 10-Formyltetrahydrofolate + H+ (R01655, EC 3.5.4.9). Catalysed by methylenetetrahydrofolate dehydrogenase (NADP+) / methenyltetrahydrofolate cyclohydrolase: SSU98_0490.
5,10-Methenyltetrahydrofolate => 5,10-Methylenetetrahydrofolate. 5,10-Methylenetetrahydrofolate + NADP+ <=> 5,10-Methenyltetrahydrofolate + NADPH (R01220, EC 1.5.1.5). Catalysed by methylenetetrahydrofolate dehydrogenase (NADP+) / methenyltetrahydrofolate cyclohydrolase: SSU98_0490.
5,10-Methylenetetrahydrofolate => 5-Methyltetrahydrofolate. 5-Methyltetrahydrofolate + NAD+ <=> 5,10-Methylenetetrahydrofolate + NADH + H+ (R07168, EC 1.5.1.54). Catalysed by methylenetetrahydrofolate reductase (NADH): SSU98_1785.

This pathway is Carbon fixation pathways in prokaryotes - Streptococcus suis 98HAH33 (serotype 2).
KEGG pathway ssv00720
Class: Metabolism > Energy metabolism

Modules complete in this genome:
Phosphate acetyltransferase-acetate kinase pathway, acetyl-CoA => acetate (M00579)
